Cardiolipin Biosynthesis CL(18:1(9Z)/18:1(9Z)/22:5(7Z,10Z,13Z,16Z,19Z)/18:1(11Z)) (SMP0029080, PW029957)

Organism: Homo sapiens
Category: Metabolic

Description
Cardiolipin (CL) is an important component of the inner mitochondrial membrane where it constitutes about 20% of the total lipid composition. It is essential for the optimal function of numerous enzymes that are involved in mitochondrial energy metabolism. (Wikipedia) Cardiolipin biosynthesis occurs mainly in the mitochondria, but there also exists an alternative synthesis route for CDP-diacylglycerol that takes place in the endoplasmic reticulum. This second route may supplement this pathway. All membrane-localized enzymes are coloured dark green in the image. First, dihydroxyacetone phosphate (or glycerone phosphate) from glycolysis is used by the cytosolic enzyme glycerol-3-phosphate dehydrogenase [NAD(+)] to synthesize sn-glycerol 3-phosphate. Second, the mitochondrial outer membrane enzyme glycerol-3-phosphate acyltransferase esterifies an acyl-group to the sn-1 position of sn-glycerol 3-phosphate to form 1-acyl-sn-glycerol 3-phosphate (lysophosphatidic acid or LPA). Third, the enzyme 1-acyl-sn-glycerol-3-phosphate acyltransferase converts LPA into phosphatidic acid (PA or 1,2-diacyl-sn-glycerol 3-phosphate) by esterifying an acyl-group to the sn-2 position of the glycerol backbone. PA is then transferred to the inner mitochondrial membrane to continue cardiolipin synthesis. Fourth, magnesium-dependent phosphatidate cytidylyltransferase catalyzes the conversion of PA into CDP-diacylglycerol. Fifth, CDP-diacylglycerol--glycerol-3-phosphate 3-phosphatidyltransferase synthesizes phosphatidylglycerophosphate (PGP). Sixth, phosphatidylglycerophosphatase and protein-tyrosine phosphatase dephosphorylates PGP to form phosphatidylglycerol (PG). Last, cardiolipin synthase catalyzes the synthesis of cardiolipin by transferring a phosphatidyl group from a second CDP-diacylglycerol to PG. It requires a divalent metal cation cofactor.

Proteins
Phosphatidate cytidylyltransferase 2 (CDS2, O95674); Cardiolipin synthase (CRLS1, Q9UJA2); CDP-diacylglycerol--glycerol-3-phosphate 3-phosphatidyltransferase, mitochondrial (PGS1, Q32NB8); Glycerol-3-phosphate acyltransferase 1, mitochondrial (GPAM, Q9HCL2); Glycerol-3-phosphate dehydrogenase [NAD(+)], cytoplasmic (GPD1, P21695); Phosphatidylglycerophosphatase and protein-tyrosine phosphatase 1 (PTPMT1, Q8WUK0); 1-acyl-sn-glycerol-3-phosphate acyltransferase epsilon (AGPAT5, Q9NUQ2)

Metabolites
CDP-DG(18:1(9Z)/18:1(9Z)); CDP-DG(22:5(7Z,10Z,13Z,16Z,19Z)/18:1(11Z)); CL(18:1(9Z)/18:1(9Z)/22:5(7Z,10Z,13Z,16Z,19Z)/18:1(11Z)); Coenzyme A; Cytidine monophosphate; Cytidine triphosphate; Dihydroxyacetone phosphate; Glycerol 3-phosphate; Hydrogen Ion; LPA(18:1(9Z)/0:0); NAD; NADH; Oleoyl-CoA; PA(18:1(9Z)/18:1(9Z)); PG(18:1(9Z)/18:1(9Z)); PGP(18:1(9Z)/18:1(9Z)); Phosphate; Pyrophosphate; Water

Reactions and transport
1. NADH + Dihydroxyacetone phosphate + Hydrogen Ion => NAD + Glycerol 3-phosphate; catalyst: Glycerol-3-phosphate dehydrogenase [NAD(+)], cytoplasmic (GPD1)
2. Oleoyl-CoA + Glycerol 3-phosphate => Coenzyme A + LPA(18:1(9Z)/0:0); catalyst: Glycerol-3-phosphate acyltransferase 1, mitochondrial (GPAM)
3. LPA(18:1(9Z)/0:0) + Oleoyl-CoA => Coenzyme A + PA(18:1(9Z)/18:1(9Z)); catalyst: 1-acyl-sn-glycerol-3-phosphate acyltransferase epsilon (AGPAT5)
4. Cytidine triphosphate + PA(18:1(9Z)/18:1(9Z)) => CDP-DG(18:1(9Z)/18:1(9Z)) + Pyrophosphate; catalyst: Phosphatidate cytidylyltransferase 2 (CDS2); EC 2.7.7.41
5. CDP-DG(18:1(9Z)/18:1(9Z)) + Glycerol 3-phosphate => Cytidine monophosphate + PGP(18:1(9Z)/18:1(9Z)); catalyst: CDP-diacylglycerol--glycerol-3-phosphate 3-phosphatidyltransferase, mitochondrial (PGS1); EC 2.7.8.5
6. Water + PGP(18:1(9Z)/18:1(9Z)) => PG(18:1(9Z)/18:1(9Z)) + Phosphate; catalyst: Phosphatidylglycerophosphatase and protein-tyrosine phosphatase 1 (PTPMT1)
7. CDP-DG(22:5(7Z,10Z,13Z,16Z,19Z)/18:1(11Z)) + PG(18:1(9Z)/18:1(9Z)) => Cytidine monophosphate + CL(18:1(9Z)/18:1(9Z)/22:5(7Z,10Z,13Z,16Z,19Z)/18:1(11Z)); catalyst: Cardiolipin synthase (CRLS1)

Linked pathways
Glycolysis via Dihydroxyacetone phosphate

References
PMID 16678169, PMID 21173190, PMID 22409430, PMID 18238778, PMID 16460752, PMID 24549054, PMID 7772607, PMID 14702039, PMID 17974005